One subsystem of Lactobacillus nodensis DSM 19682 = JCM 14932 = NBRC 107160 (Tjmoutinho/Lactobacillus), a genome-scale metabolic model of Companilactobacillus nodensis DSM 19682 = JCM 14932 = NBRC 107160: 7 reactions and 5 genes.
The model file names no subsystems; reactions are grouped by the subsystem or pathway that their identifiers have in BiGG, VMH, KEGG or MetaCyc, so a group may be only a fragment of its pathway.

1. UDP-N-acetylmuramoyl-L-alanyl-D-glutamate:L-lysine gamma-ligase (ADP-forming), EC 6.3.2.7
   ATP + L-Lysine + UDP-N-acetylmuramoyl-L-alanyl-D-glutamate ⇌ ADP + Phosphate + H+ + UDP-N-acetylmuramoyl-L-alanyl-D-glutamyl-L-lysine  (cytosol)
   Genes: 1423775_._5_._peg_._2263

2. Undecaprenyl-diphosphate phosphohydrolase, EC 3.6.1.27
   H2O + Bactoprenyl diphosphate → Phosphate + 2 H+ + Undecaprenylphosphate  (cytosol)
   Genes: 1423775_._5_._peg_._83

3. UDPMurAc(oyl-L-Ala-D-gamma-Glu-L-Lys-D-Ala-D-Ala):undecaprenyl-phosphate phospho-N-acetylmuramoyl-pentapeptide-transferase, EC 2.7.8.13
   Undecaprenylphosphate + UDPMurAc(oyl-L-Ala-D-gamma-Glu-L-Lys-D-Ala-D-Ala) ⇌ UMP + MurAc(oyl-L-Ala-D-gamma-Glu-L-Lys-D-Ala-D-Ala)-diphospho- undecaprenol  (cytosol)
   Genes: 1423775_._5_._peg_._617

4. UDP-N-acetylmuramoyl-L-alanyl-gamma-D-glutamyl-meso-2,6-diaminopimeloyl-D-alanyl-D-alanine:undecaprenyl-phosphate phospho-N-acetylmuramoyl-pentapeptide-transferase, EC 2.7.8.13
   Undecaprenylphosphate + UDP-N-acetylmuramoyl-L-alanyl-D-glutamyl-6-carboxy-L-lysyl-D-alanyl- D-alanine ⇌ UMP + Undecaprenyl-diphospho-N-acetylmuramoyl-L-alanyl-D-glutamyl-meso-2-6-diaminopimeloyl-D-alanyl-D-alanine  (cytosol)
   Genes: 1423775_._5_._peg_._617

5. UDP-N-acetyl-D-glucosamine:undecaprenyl-diphospho-N-acetylmuramoyl-L-alanyl-gamma-D-glutamyl-meso-2,6-diaminopimeloyl-D-alanyl-D-alanine 4-beta-N-acetylglucosaminlytransferase, EC 2.4.1.227
   UDP-N-acetylglucosamine + Undecaprenyl-diphospho-N-acetylmuramoyl-L-alanyl-D-glutamyl-meso-2-6-diaminopimeloyl-D-alanyl-D-alanine ⇌ UDP + Undecaprenyl-diphospho-N-acetylmuramoyl--N-acetylglucosamine-L-ala-D-glu-meso-2-6-diaminopimeloyl-D-ala-D-ala  (cytosol)
   Genes: 1423775_._5_._peg_._619

6. UDP-N-acetyl-D-glucosamine:N-acetyl-alpha-D-muramyl(oyl-L-Ala-gamma-D-Glu-L-Lys-D-Ala-D-Ala)-diphosphoundecaprenol 4-beta-N-acetylglucosaminlytransferase, EC 2.4.1.227
   UDP-N-acetylglucosamine + MurAc(oyl-L-Ala-D-gamma-Glu-L-Lys-D-Ala-D-Ala)-diphospho- undecaprenol ⇌ UDP + Undecaprenyl-diphospho-N-acetylmuramoyl-(N-acetylglucosamine)-L-alanyl-gamma-D-glutamyl-L-lysyl-D-alanyl-D-alanine  (cytosol)
   Genes: 1423775_._5_._peg_._619

7. Undecaprenyl-diphospho-N-acetylmuramoyl-(N-acetylglucosamine)-L-alanyl-gamma-D-glutamyl-L-lysyl-D-alanyl-D-alanine:ammonia ligase (ADP-forming), EC 6.3.5.-
   ATP + NH3 + Undecaprenyl-diphospho-N-acetylmuramoyl-(N-acetylglucosamine)-L-alanyl-gamma-D-glutamyl-L-lysyl-D-alanyl-D-alanine → ADP + Phosphate + H+ + Undecaprenyl-diphospho-N-acetylmuramoyl-(N-acetylglucosamine)-L-alanyl-D-isoglutaminyl-L-lysyl-D-alanyl-D-alanine  (cytosol)
   Genes: 1423775_._5_._peg_._2397

Genes: 1423775_._5_._peg_._619, 1423775_._5_._peg_._617, 1423775_._5_._peg_._2263, 1423775_._5_._peg_._2397, 1423775_._5_._peg_._83

Subsystem: Peptidoglycan biosynthesis